Generated from BioCyc Pathway/Genome Database (SystemsBioinformatics/pub-data): aerobic respiration I (cytochrome c)
Organism: an organism or community that the file does not name
13 reactions and 2 genes.
The model file names no subsystems; reactions are grouped by the subsystem or pathway that their identifiers have in BiGG, VMH, KEGG or MetaCyc, so a group may be only a fragment of its pathway.

reaction | equation | compartment | EC | gene rule | PMID
CYTOCHROME-C-OXIDASE-RXN-a-reduced-NrfB-protein/OXYGEN-MOLECULE/PROTON//an-oxidized-NrfB-protein/PROTON/WATER.85. | 4 a reduced [NrfB protein] [CCO-OUT] + oxygen [CCO-IN] + 8 H+ [CCO-IN] -> 4 an oxidized [NrfB protein] [CCO-OUT] + 4 H+ [CCO-OUT] + 2 H2O [CCO-IN] | several | 1.9.3.1 | - | -
CYTOCHROME-C-OXIDASE-RXN-Cytochromes-CL-Red/OXYGEN-MOLECULE/PROTON//Cytochromes-CL-Ox/PROTON/WATER.74. | 4 a reduced cytochrome cL [CCO-OUT] + oxygen [CCO-IN] + 8 H+ [CCO-IN] -> 4 an oxidized cytochrome cL [CCO-OUT] + 4 H+ [CCO-OUT] + 2 H2O [CCO-IN] | several | 1.9.3.1 | - | -
CYTOCHROME-C-OXIDASE-RXN-Reduced-NapC-proteins/OXYGEN-MOLECULE/PROTON//Oxidized-NapC-proteins/PROTON/WATER.82. | 4 a reduced [NapC protein] [CCO-OUT] + oxygen [CCO-IN] + 8 H+ [CCO-IN] -> 4 an oxidized [NapC protein] [CCO-OUT] + 4 H+ [CCO-OUT] + 2 H2O [CCO-IN] | several | 1.9.3.1 | - | -
CYTOCHROME-C-OXIDASE-RXN-Cytochromes-c3-Reduced/OXYGEN-MOLECULE/PROTON//Cytochromes-c3-Oxidized/PROTON/WATER.84. | 4 a reduced cytochrome c3 [CCO-OUT] + oxygen [CCO-IN] + 8 H+ [CCO-IN] -> 4 an oxidized cytochrome c3 [CCO-OUT] + 4 H+ [CCO-OUT] + 2 H2O [CCO-IN] | several | 1.9.3.1 | - | -
CYTOCHROME-C-OXIDASE-RXN-Reduced-cytochromes-C4/OXYGEN-MOLECULE/PROTON//Oxidized-cytochromes-C4/PROTON/WATER.84. | 4 a reduced cytochrome c4 [CCO-OUT] + oxygen [CCO-IN] + 8 H+ [CCO-IN] -> 4 an oxidized cytochrome c4 [CCO-OUT] + 4 H+ [CCO-OUT] + 2 H2O [CCO-IN] | several | 1.9.3.1 | - | -
CYTOCHROME-C-OXIDASE-RXN-Reduced-CycA1-cytochromes/OXYGEN-MOLECULE/PROTON//Oxidized-CycA1-cytochromes/PROTON/WATER.90. | 4 a reduced CycA1 cytochrome [CCO-OUT] + oxygen [CCO-IN] + 8 H+ [CCO-IN] -> 4 an oxidized CycA1 cytochrome [CCO-OUT] + 4 H+ [CCO-OUT] + 2 H2O [CCO-IN] | several | 1.9.3.1 | - | -
CYTOCHROME-C-OXIDASE-RXN-Reduced-cytochromes-c2/OXYGEN-MOLECULE/PROTON//Oxidized-cytochromes-c2/PROTON/WATER.84. | 4 a reduced cytochrome c2 [CCO-OUT] + oxygen [CCO-IN] + 8 H+ [CCO-IN] -> 4 an oxidized cytochrome c2 [CCO-OUT] + 4 H+ [CCO-OUT] + 2 H2O [CCO-IN] | several | 1.9.3.1 | - | -
CYTOCHROME-C-OXIDASE-RXN-Cytochromes-C554-Red/OXYGEN-MOLECULE/PROTON//Cytochromes-C554-Ox/PROTON/WATER.78. | 4 a reduced cytochrome c554 [CCO-OUT] + oxygen [CCO-IN] + 8 H+ [CCO-IN] -> 4 an oxidized cytochrome c554 [CCO-OUT] + 4 H+ [CCO-OUT] + 2 H2O [CCO-IN] | several | 1.9.3.1 | - | -
CYTOCHROME-C-OXIDASE-RXN-Reduced-cytochromes-c553/OXYGEN-MOLECULE/PROTON//Oxidized-cytochromes-c553/PROTON/WATER.88. | 4 a reduced cytochrome c-553 [CCO-OUT] + oxygen [CCO-IN] + 8 H+ [CCO-IN] -> 4 an oxidized cytochrome c-553 [CCO-OUT] + 4 H+ [CCO-OUT] + 2 H2O [CCO-IN] | several | 1.9.3.1 | - | -
CYTOCHROME-C-OXIDASE-RXN-Cytochromes-C552-Red/OXYGEN-MOLECULE/PROTON//Cytochromes-C552-Ox/PROTON/WATER.78. | 4 a reduced cytochrome c552 [CCO-OUT] + oxygen [CCO-IN] + 8 H+ [CCO-IN] -> 4 an oxidized cytochrome c552 [CCO-OUT] + 4 H+ [CCO-OUT] + 2 H2O [CCO-IN] | several | 1.9.3.1 | - | -
NADH dehydrogenase (Menaquinone 7 & cpd00418 proton) | NAD(P)H [CCO-IN] + an electron-transfer quinone [CCO-CYTOSOL] + H+ [CCO-IN] -> NAD(P)+ [CCO-IN] + an electron-transfer quinol [CCO-CYTOSOL] | several | 1.6.5.2 | BP2283 | -
CYTOCHROME-C-OXIDASE-RXN-Cytochromes-C-Reduced/OXYGEN-MOLECULE/PROTON//Cytochromes-C-Oxidized/PROTON/WATER.82. | 4 a reduced c-type cytochrome [CCO-OUT] + oxygen [CCO-IN] + 8 H+ [CCO-IN] -> 4 an oxidized c-type cytochrome [CCO-OUT] + 4 H+ [CCO-OUT] + 2 H2O [CCO-IN] | several | 1.9.3.1 | - | -
1.10.2.2-RXN | an ubiquinol [CCO-CYTOSOL] + 2 an oxidized c-type cytochrome [CCO-OUT] -> a ubiquinone [CCO-CYTOSOL] + 2 a reduced c-type cytochrome [CCO-OUT] + 2 H+ [CCO-OUT] | several | 1.10.2.2 | BP0277 | -